Metabolic pathways - Saccharothrix espanaensis (part 4 of 9)
KEGG pathway sesp01100
Organism: Saccharothrix espanaensis (Prokaryotes > Bacteria > Actinomycetota > Saccharothrix)
Derived from the reference map by orthology, which does not show that the pathway is active here.

[Phenylacetate degradation, phenylaxetate => acetyl-CoA/succinyl-CoA (module M00878, partly present)]
(7) 5-Carboxy-2-pentenoyl-CoA <=> (3S)-3-Hydroxyadipyl-CoA. 5-Carboxy-2-pentenoyl-CoA + H2O <=> (3S)-3-Hydroxyadipyl-CoA (R06942, EC 4.2.1.17). Catalysed by enoyl-CoA hydratase: echA17, echA14; 3-hydroxyacyl-CoA dehydrogenase / enoyl-CoA hydratase / 3-hydroxybutyryl-CoA epimerase: BN6_67950.
(8) (3S)-3-Hydroxyadipyl-CoA <=> 3-Oxoadipyl-CoA. (3S)-3-Hydroxyadipyl-CoA + NAD+ <=> 3-Oxoadipyl-CoA + NADH + H+ (R06941, EC 1.1.1.157, 1.1.1.35). Catalysed by 3-hydroxybutyryl-CoA dehydrogenase: hbd (BN6_06570), fadB2 (BN6_30190), BN6_34660, BN6_44820, paaH (BN6_73210); 3-hydroxyacyl-CoA dehydrogenase / enoyl-CoA hydratase / 3-hydroxybutyryl-CoA epimerase: BN6_67950.
(9) 3-Oxoadipyl-CoA <=> Succinyl-CoA. Succinyl-CoA + Acetyl-CoA <=> CoA + 3-Oxoadipyl-CoA (R00829, EC 2.3.1.16). Catalysed by acetyl-CoA acyltransferase: fadA3.

[Riboflavin biosynthesis, plants and bacteria, GTP => riboflavin/FMN/FAD (module M00125, partly present)]
(1) GTP <=> 2,5-Diamino-6-(5-phospho-D-ribosylamino)pyrimidin-4(3H)-one. GTP + 4 H2O <=> Formate + 2,5-Diamino-6-(5-phospho-D-ribosylamino)pyrimidin-4(3H)-one + 2 Orthophosphate (R00425, EC 3.5.4.25). Catalysed by GTP cyclohydrolase II: BN6_41270; 3,4-dihydroxy 2-butanone 4-phosphate synthase / GTP cyclohydrolase II: BN6_41270, ribBA (BN6_62920).
(2) 2,5-Diamino-6-(5-phospho-D-ribosylamino)pyrimidin-4(3H)-one <=> 5-Amino-6-(5'-phosphoribosylamino)uracil. 2,5-Diamino-6-(5-phospho-D-ribosylamino)pyrimidin-4(3H)-one + H2O <=> 5-Amino-6-(5'-phosphoribosylamino)uracil + Ammonia (R03459, EC 3.5.4.26). Catalysed by diaminohydroxyphosphoribosylaminopyrimidine deaminase / 5-amino-6-(5-phosphoribosylamino)uracil reductase: ribD1 (BN6_20020), ribD3 (BN6_62940).
(3) 5-Amino-6-(5'-phosphoribosylamino)uracil <=> 5-Amino-6-(5'-phospho-D-ribitylamino)uracil. 5-Amino-6-(5'-phospho-D-ribitylamino)uracil + NADP+ <=> 5-Amino-6-(5'-phosphoribosylamino)uracil + NADPH + H+ (R03458, EC 1.1.1.193). Catalysed by diaminohydroxyphosphoribosylaminopyrimidine deaminase / 5-amino-6-(5-phosphoribosylamino)uracil reductase: ribD1, ribD3.
(4) 5-Amino-6-(5'-phospho-D-ribitylamino)uracil <=> 5-Amino-6-(1-D-ribitylamino)uracil. Reaction R07280. No gene is listed for this step.
(5) New starting compound: D-Ribulose 5-phosphate <=> L-3,4-Dihydroxybutan-2-one 4-phosphate. D-Ribulose 5-phosphate <=> L-3,4-Dihydroxybutan-2-one 4-phosphate + Formate (R07281, EC 4.1.99.12). Catalysed by 3,4-dihydroxy 2-butanone 4-phosphate synthase / GTP cyclohydrolase II: BN6_41270, ribBA.
(6) 5-Amino-6-(1-D-ribitylamino)uracil + L-3,4-Dihydroxybutan-2-one 4-phosphate <=> 6,7-Dimethyl-8-(D-ribityl)lumazine. 5-Amino-6-(1-D-ribitylamino)uracil + L-3,4-Dihydroxybutan-2-one 4-phosphate <=> 6,7-Dimethyl-8-(D-ribityl)lumazine + 2 H2O + Orthophosphate (R04457, EC 2.5.1.78). Catalysed by 6,7-dimethyl-8-ribityllumazine synthase: ribH (BN6_62910).
(7) 6,7-Dimethyl-8-(D-ribityl)lumazine <=> Riboflavin. 2 6,7-Dimethyl-8-(D-ribityl)lumazine <=> Riboflavin + 5-Amino-6-(1-D-ribitylamino)uracil (R00066, EC 2.5.1.9). Catalysed by riboflavin synthase: ribE (BN6_62930).
(8) Riboflavin <=> FMN. ATP + Riboflavin <=> ADP + FMN (R00549, EC 2.7.1.26). Catalysed by riboflavin kinase / FMN adenylyltransferase: ribF (BN6_69740).
(9) FMN <=> FAD. ATP + FMN <=> Diphosphate + FAD (R00161, EC 2.7.7.2). Catalysed by riboflavin kinase / FMN adenylyltransferase: ribF.

[Methionine salvage pathway (module M00034, partly present)]
(1) L-Methionine <=> S-Adenosyl-L-methionine. Reaction R00177 (metK), as in step 1 of module M00035.
(2) S-Adenosyl-L-methionine <=> S-Adenosylmethioninamine. S-Adenosyl-L-methionine + H+ <=> S-Adenosylmethioninamine + CO2 (R00178, EC 4.1.1.50). Catalysed by S-adenosylmethionine decarboxylase: BN6_67770.
(3) S-Adenosylmethioninamine <=> 5'-Methylthioadenosine. S-Adenosylmethioninamine + Putrescine <=> 5'-Methylthioadenosine + Spermidine (R01920, EC 2.5.1.16). Catalysed by spermidine synthase: BN6_67780.
(4) 5'-Methylthioadenosine <=> 5-Methylthio-D-ribose. Reaction R01401. No gene is listed for this step.
(5) 5-Methylthio-D-ribose <=> S-Methyl-5-thio-D-ribose 1-phosphate. Reaction R04143. No gene is listed for this step.
Alternative to steps 4-5: 5'-Methylthioadenosine <=> S-Methyl-5-thio-D-ribose 1-phosphate. 5'-Methylthioadenosine + Orthophosphate <=> Adenine + S-Methyl-5-thio-D-ribose 1-phosphate (R01402, EC 2.4.2.28). Catalysed by purine-nucleoside/S-methyl-5'-thioadenosine phosphorylase / adenosine deaminase: BN6_69030.
(6) S-Methyl-5-thio-D-ribose 1-phosphate <=> S-Methyl-5-thio-D-ribulose 1-phosphate (R04420, EC 5.3.1.23). Catalysed by methylthioribose-1-phosphate isomerase: BN6_11410.
(7) S-Methyl-5-thio-D-ribulose 1-phosphate <=> 2,3-Diketo-5-methylthiopentyl-1-phosphate. S-Methyl-5-thio-D-ribulose 1-phosphate <=> 2,3-Diketo-5-methylthiopentyl-1-phosphate + H2O (R07392, EC 4.2.1.109). Catalysed by methylthioribulose-1-phosphate dehydratase: BN6_11430.
(8) 2,3-Diketo-5-methylthiopentyl-1-phosphate <=> 2-Hydroxy-3-keto-5-methylthiopentenyl-1-phosphate. Reaction R07393. No gene is listed for this step.
(9) 2-Hydroxy-3-keto-5-methylthiopentenyl-1-phosphate <=> 1,2-Dihydroxy-5-(methylthio)pent-1-en-3-one. Reaction R07394. No gene is listed for this step.
Alternative to steps 8-9: 2,3-Diketo-5-methylthiopentyl-1-phosphate <=> 1,2-Dihydroxy-5-(methylthio)pent-1-en-3-one. 2,3-Diketo-5-methylthiopentyl-1-phosphate + H2O <=> 1,2-Dihydroxy-5-(methylthio)pent-1-en-3-one + Orthophosphate (R07395, EC 3.1.3.77). Catalysed by enolase-phosphatase E1: mtnC (BN6_11420).
(10) 1,2-Dihydroxy-5-(methylthio)pent-1-en-3-one <=> 4-Methylthio-2-oxobutanoic acid. 1,2-Dihydroxy-5-(methylthio)pent-1-en-3-one + Oxygen <=> 4-Methylthio-2-oxobutanoic acid + Formate (R07364, EC 1.13.11.54). Catalysed by 1,2-dihydroxy-3-keto-5-methylthiopentene dioxygenase: mtnD (BN6_11440).
(11) 4-Methylthio-2-oxobutanoic acid => L-Methionine. Reaction R07396 or R12507. No gene is listed for this step.

[Menaquinone biosynthesis, chorismate (+ polyprenyl-PP) => menaquinol (module M00116, partly present)]
(1) Chorismate <=> Isochorismate (R01717, EC 5.4.4.2). Catalysed by isochorismate synthase: BN6_27000; menaquinone-specific isochorismate synthase: BN6_80470.
(2) Isochorismate <=> 2-Succinyl-5-enolpyruvyl-6-hydroxy-3-cyclohexene-1-carboxylate. Isochorismate + 2-Oxoglutarate <=> 2-Succinyl-5-enolpyruvyl-6-hydroxy-3-cyclohexene-1-carboxylate + CO2 (R08165, EC 2.2.1.9). Catalysed by 2-succinyl-5-enolpyruvyl-6-hydroxy-3-cyclohexene-1-carboxylate synthase: menD (BN6_80510).
(3) 2-Succinyl-5-enolpyruvyl-6-hydroxy-3-cyclohexene-1-carboxylate <=> (1R,6R)-6-Hydroxy-2-succinylcyclohexa-2,4-diene-1-carboxylate. Reaction R08166. No gene is listed for this step.
(4) (1R,6R)-6-Hydroxy-2-succinylcyclohexa-2,4-diene-1-carboxylate <=> 2-Succinylbenzoate. 2-Succinylbenzoate + H2O <=> (1R,6R)-6-Hydroxy-2-succinylcyclohexa-2,4-diene-1-carboxylate (R04031, EC 4.2.1.113). Catalysed by o-succinylbenzoate synthase: menC1 (BN6_04920), BN6_27930, menC3 (BN6_67380).
(5) 2-Succinylbenzoate <=> 2-Succinylbenzoyl-CoA. ATP + 2-Succinylbenzoate + CoA <=> AMP + Diphosphate + 2-Succinylbenzoyl-CoA (R04030, EC 6.2.1.26). Catalysed by o-succinylbenzoate---CoA ligase: menE (BN6_80530).
(6) 2-Succinylbenzoyl-CoA <=> 1,4-Dihydroxy-2-naphthoyl-CoA. 2-Succinylbenzoyl-CoA <=> 1,4-Dihydroxy-2-naphthoyl-CoA + H2O (R07263, EC 4.1.3.36). Catalysed by naphthoate synthase: menB (BN6_80520).
(7) 1,4-Dihydroxy-2-naphthoyl-CoA <=> 1,4-Dihydroxy-2-naphthoate. Reaction R07262. No gene is listed for this step.
(8) 1,4-Dihydroxy-2-naphthoate + all-trans-Polyprenyl diphosphate <=> Demethylmenaquinol. all-trans-Polyprenyl diphosphate + 1,4-Dihydroxy-2-naphthoate <=> Demethylmenaquinol + Diphosphate + CO2 (R10757, EC 2.5.1.74). Catalysed by 1,4-dihydroxy-2-naphthoate polyprenyltransferase: menA (BN6_80550).
(9) Demethylmenaquinol <=> Menaquinol. Demethylmenaquinol + S-Adenosyl-L-methionine <=> Menaquinol + S-Adenosyl-L-homocysteine (R09736, EC 2.1.1.163). Catalysed by demethylmenaquinone methyltransferase / 2-methoxy-6-polyprenyl-1,4-benzoquinol methylase: ubiE (BN6_80360).

[PreQ1 biosynthesis, GTP => 7-Aminomethyl-7-deazaguanine (module M00988, partly present)]
(1) GTP <=> Formamidopyrimidine nucleoside triphosphate. Reaction R00428 (BN6_03510), as in step 1 of module M00126.
(2) Formamidopyrimidine nucleoside triphosphate <=> 2,5-Diaminopyrimidine nucleoside triphosphate. Reaction R05046 (BN6_03510), as in step 2 of module M00126.
(3) 2,5-Diaminopyrimidine nucleoside triphosphate <=> 2,5-Diamino-6-(5'-triphosphoryl-3',4'-trihydroxy-2'-oxopentyl)-amino-4-oxopyrimidine. Reaction R05048 (BN6_03510), as in step 3 of module M00126.
(4) 2,5-Diamino-6-(5'-triphosphoryl-3',4'-trihydroxy-2'-oxopentyl)-amino-4-oxopyrimidine <=> 7,8-Dihydroneopterin 3'-triphosphate. Reaction R04639 (BN6_03510), as in step 4 of module M00126.
(5) 7,8-Dihydroneopterin 3'-triphosphate <=> 6-Carboxy-5,6,7,8-tetrahydropterin. 7,8-Dihydroneopterin 3'-triphosphate + H2O <=> 6-Carboxy-5,6,7,8-tetrahydropterin + Acetaldehyde + Triphosphate (R09959, EC 4.1.2.50). Catalysed by 6-pyruvoyltetrahydropterin/6-carboxytetrahydropterin synthase: BN6_20850.
(6) 6-Carboxy-5,6,7,8-tetrahydropterin <=> 7-Carboxy-7-carbaguanine. 6-Carboxy-5,6,7,8-tetrahydropterin <=> 7-Carboxy-7-carbaguanine + Ammonia (R10002, EC 4.3.99.3). Catalysed by 7-carboxy-7-deazaguanine synthase: BN6_20840.
(7) 7-Carboxy-7-carbaguanine <=> 7-Cyano-7-carbaguanine. 2 ATP + Ammonia + 7-Carboxy-7-carbaguanine <=> 2 AMP + 2 Diphosphate + 7-Cyano-7-carbaguanine (R09978, EC 6.3.4.20). Catalysed by 7-cyano-7-deazaguanine synthase: queC (BN6_20830).
(8) 7-Cyano-7-carbaguanine <=> 7-Aminomethyl-7-carbaguanine. Reaction R07605. No gene is listed for this step.

[Shikimate pathway, phosphoenolpyruvate + erythrose-4P => chorismate (module M00022, partly present)]
(1) Phosphoenolpyruvate + D-Erythrose 4-phosphate <=> 2-Dehydro-3-deoxy-D-arabino-heptonate 7-phosphate. Phosphoenolpyruvate + D-Erythrose 4-phosphate + H2O <=> 2-Dehydro-3-deoxy-D-arabino-heptonate 7-phosphate + Orthophosphate (R01826, EC 2.5.1.54). Catalysed by 3-deoxy-7-phosphoheptulonate synthase: aroH (BN6_16480).
(2) 2-Dehydro-3-deoxy-D-arabino-heptonate 7-phosphate <=> 3-Dehydroquinate. 2-Dehydro-3-deoxy-D-arabino-heptonate 7-phosphate <=> 3-Dehydroquinate + Orthophosphate (R03083, EC 4.2.3.4). Catalysed by 3-dehydroquinate synthase: aroB (BN6_63290).
(3) 3-Dehydroquinate <=> 3-Dehydroshikimate. 3-Dehydroquinate <=> 3-Dehydroshikimate + H2O (R03084, EC 4.2.1.10). Catalysed by 3-dehydroquinate dehydratase II: aroQ (BN6_63280).
(4) 3-Dehydroshikimate <=> Shikimate. Reaction R02413. No gene is listed for this step.
(5) Shikimate <=> Shikimate 3-phosphate. ATP + Shikimate <=> ADP + Shikimate 3-phosphate (R02412, EC 2.7.1.71). Catalysed by shikimate kinase: BN6_63310.
(6) Shikimate 3-phosphate <=> 5-O-(1-Carboxyvinyl)-3-phosphoshikimate. Phosphoenolpyruvate + Shikimate 3-phosphate <=> Orthophosphate + 5-O-(1-Carboxyvinyl)-3-phosphoshikimate (R03460, EC 2.5.1.19). Catalysed by 3-phosphoshikimate 1-carboxyvinyltransferase: BN6_75860.
(7) 5-O-(1-Carboxyvinyl)-3-phosphoshikimate <=> Chorismate. 5-O-(1-Carboxyvinyl)-3-phosphoshikimate <=> Chorismate + Orthophosphate (R01714, EC 4.2.3.5). Catalysed by chorismate synthase: aroC (BN6_63320).

[Tryptophan biosynthesis, chorismate => tryptophan (module M00023, partly present)]
(1) Chorismate <=> Anthranilate. Chorismate + Ammonia <=> Anthranilate + Pyruvate + H2O (R00985, EC 4.1.3.27). Catalysed by anthranilate synthase component I: trpE (BN6_68440). Alternatively: Chorismate + L-Glutamine <=> Anthranilate + Pyruvate + L-Glutamate (R00986, EC 4.1.3.27). Catalysed by anthranilate synthase component I: trpE.
(2) Anthranilate <=> N-(5-Phospho-D-ribosyl)anthranilate. N-(5-Phospho-D-ribosyl)anthranilate + Diphosphate <=> Anthranilate + 5-Phospho-alpha-D-ribose 1-diphosphate (R01073, EC 2.4.2.18). Catalysed by anthranilate phosphoribosyltransferase: trpB1 (BN6_16220).
(3) N-(5-Phospho-D-ribosyl)anthranilate <=> 1-(2-Carboxyphenylamino)-1-deoxy-D-ribulose 5-phosphate (R03509, EC 5.3.1.24). Catalysed by phosphoribosylanthranilate isomerase: BN6_40380; phosphoribosyl isomerase A: hisA.
(4) 1-(2-Carboxyphenylamino)-1-deoxy-D-ribulose 5-phosphate <=> Indoleglycerol phosphate. 1-(2-Carboxyphenylamino)-1-deoxy-D-ribulose 5-phosphate <=> Indoleglycerol phosphate + CO2 + H2O (R03508, EC 4.1.1.48). Catalysed by indole-3-glycerol phosphate synthase: trpC (BN6_68420).
(5) Indoleglycerol phosphate <=> L-Tryptophan. L-Serine + Indoleglycerol phosphate <=> L-Tryptophan + D-Glyceraldehyde 3-phosphate + H2O (R02722, EC 4.2.1.20). Catalysed by tryptophan synthase alpha chain: trpA (BN6_68400); tryptophan synthase beta chain: trpB3 (BN6_68410); tryptophan synthase beta chain: trpB2 (BN6_24050).

[De novo pyrimidine biosynthesis, glutamine (+ PRPP) => UMP (module M00051, partly present)]
(1) L-Glutamine <=> Carbamoyl phosphate. Reaction R00575 (carB, carA), as in step 2 of module M00978.
(2) Carbamoyl phosphate <=> N-Carbamoyl-L-aspartate. Carbamoyl phosphate + L-Aspartate <=> Orthophosphate + N-Carbamoyl-L-aspartate (R01397, EC 2.1.3.2). Catalysed by aspartate carbamoyltransferase catalytic subunit: pyrB (BN6_63190).
(3) N-Carbamoyl-L-aspartate <=> (S)-Dihydroorotate. (S)-Dihydroorotate + H2O <=> N-Carbamoyl-L-aspartate (R01993, EC 3.5.2.3). Catalysed by dihydroorotase: pyrC (BN6_63180).
(4) (S)-Dihydroorotate <=> Orotate. (S)-Dihydroorotate + Quinone <=> Orotate + Hydroquinone (R01868, EC 1.3.5.2). Catalysed by dihydroorotate dehydrogenase: BN6_69380.
(5) Orotate + 5-Phospho-alpha-D-ribose 1-diphosphate <=> Orotidine 5'-phosphate. Orotidine 5'-phosphate + Diphosphate <=> Orotate + 5-Phospho-alpha-D-ribose 1-diphosphate (R01870, EC 2.4.2.10). Catalysed by orotate phosphoribosyltransferase: pyrE (BN6_83250).
(6) Orotidine 5'-phosphate <=> UMP. Orotidine 5'-phosphate <=> UMP + CO2 (R00965, EC 4.1.1.23). Catalysed by orotidine-5'-phosphate decarboxylase: pyrF (BN6_63140).

[F420 biosynthesis, archaea (module M00378, partly present)]
(1) 5-Amino-6-(1-D-ribitylamino)uracil <=> 5-Amino-5-(4-hydroxybenzyl)-6-(D-ribitylimino)-5,6-dihydrouracil. 5-Amino-6-(1-D-ribitylamino)uracil + L-Tyrosine + S-Adenosyl-L-methionine <=> 5-Amino-5-(4-hydroxybenzyl)-6-(D-ribitylimino)-5,6-dihydrouracil + Iminoglycine + L-Methionine + 5'-Deoxyadenosine (R12161, EC 2.5.1.147). Catalysed by FO synthase: fbiC (BN6_77580).
(2) 5-Amino-5-(4-hydroxybenzyl)-6-(D-ribitylimino)-5,6-dihydrouracil <=> 7,8-Didemethyl-8-hydroxy-5-deazariboflavin. 5-Amino-5-(4-hydroxybenzyl)-6-(D-ribitylimino)-5,6-dihydrouracil + S-Adenosyl-L-methionine <=> 7,8-Didemethyl-8-hydroxy-5-deazariboflavin + Ammonia + L-Methionine + 5'-Deoxyadenosine (R12162, EC 4.3.1.32). Catalysed by FO synthase: fbiC.
(3) New starting compound: (2S)-2-Phospholactate <=> (2S)-Lactyl-2-diphospho-5'-guanosine. (2S)-2-Phospholactate + GTP <=> (2S)-Lactyl-2-diphospho-5'-guanosine + Diphosphate (R09397, EC 2.7.7.68). Catalysed by 2-phospho-L-lactate/phosphoenolpyruvate guanylyltransferase: BN6_71830.
(4) (2S)-Lactyl-2-diphospho-5'-guanosine + 7,8-Didemethyl-8-hydroxy-5-deazariboflavin <=> Coenzyme F420-0. 7,8-Didemethyl-8-hydroxy-5-deazariboflavin + (2S)-Lactyl-2-diphospho-5'-guanosine <=> Coenzyme F420-0 + GMP (R09398, EC 2.7.8.28). Catalysed by LPPG:FO 2-phospho-L-lactate transferase: BN6_76240.
(5) Coenzyme F420-0 <=> Coenzyme F420-1. Coenzyme F420-0 + GTP + L-Glutamate <=> Coenzyme F420-1 + GDP + Orthophosphate (R09399, EC 6.3.2.31). Catalysed by dehydro coenzyme F420 reductase / coenzyme F420-0:L-glutamate ligase / coenzyme F420-1:gamma-L-glutamate ligase: cofE (BN6_76250).
(6) Coenzyme F420-1 <=> Coenzyme F420. Coenzyme F420-1 + GTP + L-Glutamate <=> Coenzyme F420 + GDP + Orthophosphate (R09400, EC 6.3.2.34). Catalysed by dehydro coenzyme F420 reductase / coenzyme F420-0:L-glutamate ligase / coenzyme F420-1:gamma-L-glutamate ligase: cofE.

[Pimeloyl-ACP biosynthesis, BioC-BioH pathway, malonyl-ACP => pimeloyl-ACP (module M00572, partly present)]
(1) Malonyl-[acyl-carrier protein] <=> Malonyl-[acp] methyl ester. Reaction R09543. No gene is listed for this step.
(2) Malonyl-[acp] methyl ester <=> 3-Ketoglutaryl-[acp] methyl ester. Malonyl-[acp] methyl ester + Malonyl-[acyl-carrier protein] <=> 3-Ketoglutaryl-[acp] methyl ester + CO2 + Acyl-carrier protein (R10115, EC 2.3.1.179). Catalysed by 3-oxoacyl-[acyl-carrier-protein] synthase II: fabF1 (BN6_15720), BN6_21330, fabF3 (BN6_32240), BN6_33460.
(3) 3-Ketoglutaryl-[acp] methyl ester <=> 3-Hydroxyglutaryl-[acp] methyl ester. 3-Ketoglutaryl-[acp] methyl ester + NADPH + H+ <=> 3-Hydroxyglutaryl-[acp] methyl ester + NADP+ (R10116, EC 1.1.1.100). Catalysed by 3-oxoacyl-[acyl-carrier protein] reductase: fabG1 (BN6_01460), BN6_19360, BN6_32300, BN6_34190, BN6_35950, BN6_41050, fabG5 (BN6_52760), BN6_59290, BN6_61160, BN6_61780, BN6_69910, BN6_82230, BN6_83720.
(4) 3-Hydroxyglutaryl-[acp] methyl ester <=> Enoylglutaryl-[acp] methyl ester. 3-Hydroxyglutaryl-[acp] methyl ester <=> Enoylglutaryl-[acp] methyl ester + H2O (R10117, EC 4.2.1.59). Catalysed by 3-hydroxyacyl-[acyl-carrier-protein] dehydratase: BN6_32280, BN6_32290.
(5) Enoylglutaryl-[acp] methyl ester <=> Glutaryl-[acp] methyl ester. Reaction R10118. No gene is listed for this step.
(6) Glutaryl-[acp] methyl ester <=> 3-Ketopimeloyl-[acp] methyl ester. Glutaryl-[acp] methyl ester + Malonyl-[acyl-carrier protein] <=> 3-Ketopimeloyl-[acp] methyl ester + CO2 + Acyl-carrier protein (R10119, EC 2.3.1.179). Catalysed by 3-oxoacyl-[acyl-carrier-protein] synthase II: fabF1, BN6_21330, fabF3, BN6_33460.
(7) 3-Ketopimeloyl-[acp] methyl ester <=> 3-Hydroxypimeloyl-[acp] methyl ester. 3-Ketopimeloyl-[acp] methyl ester + NADPH + H+ <=> 3-Hydroxypimeloyl-[acp] methyl ester + NADP+ (R10120, EC 1.1.1.100). Catalysed by 3-oxoacyl-[acyl-carrier protein] reductase: fabG1, BN6_19360, BN6_32300, BN6_34190, BN6_35950, BN6_41050, fabG5, BN6_59290, BN6_61160, BN6_61780, BN6_69910, BN6_82230, BN6_83720.
(8) 3-Hydroxypimeloyl-[acp] methyl ester <=> Enoylpimeloyl-[acp] methyl ester. 3-Hydroxypimeloyl-[acp] methyl ester <=> Enoylpimeloyl-[acp] methyl ester + H2O (R10121, EC 4.2.1.59). Catalysed by 3-hydroxyacyl-[acyl-carrier-protein] dehydratase: BN6_32280, BN6_32290.
(9) Enoylpimeloyl-[acp] methyl ester <=> Pimeloyl-[acyl-carrier protein] methyl ester. Reaction R10122. No gene is listed for this step.
(10) Pimeloyl-[acyl-carrier protein] methyl ester <=> Pimeloyl-[acyl-carrier protein]. Reaction R09725. No gene is listed for this step.

[NAD biosynthesis, tryptophan => quinolinate => NAD (module M00912, partly present)]
(1) L-Tryptophan <=> L-Formylkynurenine. L-Tryptophan + Oxygen <=> L-Formylkynurenine (R00678, EC 1.13.11.11). Catalysed by tryptophan 2,3-dioxygenase: BN6_03100.
(2) L-Formylkynurenine <=> L-Kynurenine. Reaction R01959. No gene is listed for this step.
(3) L-Kynurenine <=> 3-Hydroxy-L-kynurenine. L-Kynurenine + Oxygen + NADPH + H+ <=> 3-Hydroxy-L-kynurenine + NADP+ + H2O (R01960, EC 1.14.13.9). Catalysed by kynurenine 3-monooxygenase: kmo (BN6_35600).
(4) 3-Hydroxy-L-kynurenine <=> 3-Hydroxyanthranilate. 3-Hydroxy-L-kynurenine + H2O <=> 3-Hydroxyanthranilate + L-Alanine (R02668, EC 3.7.1.3). Catalysed by kynureninase: BN6_03090.
(5) 3-Hydroxyanthranilate <=> 2-Amino-3-carboxymuconate semialdehyde. Reaction R02665. No gene is listed for this step.
(6) 2-Amino-3-carboxymuconate semialdehyde <=> Quinolinate. Quinolinate + H2O <=> 2-Amino-3-carboxymuconate semialdehyde (R04293). Non-enzymatic.
(7) Quinolinate <=> Nicotinate D-ribonucleotide. Reaction R03348 (nadC), as in step 3 of module M00115.
(8) Nicotinate D-ribonucleotide <=> Deamino-NAD+. Reaction R03005 (nadD, BN6_24830), as in step 4 of module M00115.
(9) Deamino-NAD+ <=> NAD+. Reaction R00257 (nadE2), as in step 5 of module M00115.

[Thiamine biosynthesis, prokaryotes, AIR (+ DXP/glycine) => TMP/TPP (module M00895, partly present)]
(1) Sulfur-carrier protein <=> Adenylyl-[sulfur-carrier protein]. Reaction R07459. No gene is listed for this step.
(2) Adenylyl-[sulfur-carrier protein] <=> Thiocarboxy-[sulfur-carrier protein]. Reaction R07461. No gene is listed for this step.
(3) New starting compound: Glycine <=> Iminoglycine. Glycine + Oxygen <=> Iminoglycine + Hydrogen peroxide (R07463, EC 1.4.3.19). Catalysed by glycine oxidase: thio (BN6_04530).
(4) 1-Deoxy-D-xylulose 5-phosphate + Iminoglycine + Thiocarboxy-[sulfur-carrier protein] <=> 2-[(2R,5Z)-2-Carboxy-4-methylthiazol-5(2H)-ylidene]ethyl phosphate. 1-Deoxy-D-xylulose 5-phosphate + Iminoglycine + Thiocarboxy-[sulfur-carrier protein] <=> 2-[(2R,5Z)-2-Carboxy-4-methylthiazol-5(2H)-ylidene]ethyl phosphate + Sulfur-carrier protein + 2 H2O (R10247, EC 2.8.1.10). Catalysed by thiazole synthase: thiG (BN6_04550).
(5) 2-[(2R,5Z)-2-Carboxy-4-methylthiazol-5(2H)-ylidene]ethyl phosphate <=> 2-(2-Carboxy-4-methylthiazol-5-yl)ethyl phosphate. Reaction R09977. No gene is listed for this step.
(6) New starting compound: Aminoimidazole ribotide <=> 4-Amino-2-methyl-5-(phosphooxymethyl)pyrimidine. Aminoimidazole ribotide + S-Adenosyl-L-methionine <=> 4-Amino-2-methyl-5-(phosphooxymethyl)pyrimidine + 5'-Deoxyadenosine + L-Methionine + Formate + CO (R03472, EC 4.1.99.17). Catalysed by phosphomethylpyrimidine synthase: thiC (BN6_04610).
(7) 4-Amino-2-methyl-5-(phosphooxymethyl)pyrimidine <=> 4-Amino-5-hydroxymethyl-2-methylpyrimidine diphosphate. ATP + 4-Amino-2-methyl-5-(phosphooxymethyl)pyrimidine <=> ADP + 4-Amino-5-hydroxymethyl-2-methylpyrimidine diphosphate (R04509, EC 2.7.4.7). Catalysed by hydroxymethylpyrimidine/phosphomethylpyrimidine kinase: thiD (BN6_04600).
(8) 4-Amino-5-hydroxymethyl-2-methylpyrimidine diphosphate + 2-(2-Carboxy-4-methylthiazol-5-yl)ethyl phosphate <=> Thiamin monophosphate. 4-Amino-5-hydroxymethyl-2-methylpyrimidine diphosphate + 2-(2-Carboxy-4-methylthiazol-5-yl)ethyl phosphate <=> Thiamin monophosphate + Diphosphate + CO2 (R10712, EC 2.5.1.3). Catalysed by thiamine-phosphate pyrophosphorylase: thiE (BN6_04520).
(9) Thiamin monophosphate <=> Thiamin diphosphate. ATP + Thiamin monophosphate <=> ADP + Thiamin diphosphate (R00617, EC 2.7.4.16). Catalysed by thiamine-monophosphate kinase: thiL (BN6_71720).

[Trehalose biosynthesis, D-glucose-1P => trehalose (module M00565, partly present)]
(1) D-Glucose 1-phosphate <=> ADP-glucose. Reaction R00948 (glgC), as in step 3 of module M00854.
(2) ADP-glucose <=> Amylose. Reaction R02421. No gene is listed for this step.
(3) Amylose <=> Starch. Reaction R02110 (glgB, BN6_72580), as in step 5 of module M00854.
(4) Starch <=> Maltodextrin. Starch + n H2O <=> (n+1) Maltodextrin (R11261, EC 3.2.1.68). Catalysed by isoamylase: glgX1 (BN6_61820), glgX3 (BN6_72710).
(5) Maltodextrin <=> 1-alpha-D-[(1->4)-alpha-D-Glucosyl](n-1)-alpha-D-glucopyranoside (R01824, EC 5.4.99.15). Catalysed by (1->4)-alpha-D-glucan 1-alpha-D-glucosylmutase: treY (BN6_61810).
(6) 1-alpha-D-[(1->4)-alpha-D-Glucosyl](n-1)-alpha-D-glucopyranoside <=> alpha,alpha-Trehalose. 1-alpha-D-[(1->4)-alpha-D-Glucosyl](n-1)-alpha-D-glucopyranoside + H2O <=> alpha,alpha-Trehalose + Maltodextrin (R11256, EC 3.2.1.141). Catalysed by maltooligosyltrehalose trehalohydrolase: treZ (BN6_61800).

[Lysine biosynthesis, mediated by LysW, 2-aminoadipate => lysine (module M00031, partly present)]
(1) L-2-Aminoadipate <=> LysW-gamma-L-alpha-aminoadipate. L-2-Aminoadipate + alpha-Aminoadipate carrier protein LysW + ATP <=> LysW-gamma-L-alpha-aminoadipate + ADP + Orthophosphate (R09775, EC 6.3.2.43). Catalysed by [lysine-biosynthesis-protein LysW]---L-2-aminoadipate ligase: BN6_56710.
(2) LysW-gamma-L-alpha-aminoadipate <=> LysW-gamma-L-alpha-aminoadipyl 6-phosphate. LysW-gamma-L-alpha-aminoadipate + ATP <=> LysW-gamma-L-alpha-aminoadipyl 6-phosphate + ADP (R09776, EC 2.7.2.17). Catalysed by [amino group carrier protein]-L-2-aminoadipate/L-glutamate 6-kinase: BN6_56680.
(3) LysW-gamma-L-alpha-aminoadipyl 6-phosphate <=> LysW-gamma-L-alpha-aminoadipate 6-semialdehyde. LysW-gamma-L-alpha-aminoadipyl 6-phosphate + NADPH + H+ <=> LysW-gamma-L-alpha-aminoadipate 6-semialdehyde + NADP+ + Orthophosphate (R09777, EC 1.2.1.103). Catalysed by [amino group carrier protein]-6-phospho-L-2-aminoadipate/5-phospho-L-glutamate reductase: BN6_56700.
(4) LysW-gamma-L-alpha-aminoadipate 6-semialdehyde <=> LysW-gamma-L-lysine. Reaction R09778. No gene is listed for this step.
(5) LysW-gamma-L-lysine <=> L-Lysine. LysW-gamma-L-lysine + H2O <=> L-Lysine + alpha-Aminoadipate carrier protein LysW (R09779, EC 3.5.1.130). Catalysed by [amino group carrier protein]-lysine/ornithine hydrolase: BN6_56690.

[Pyrimidine degradation, uracil => beta-alanine, thymine => 3-aminoisobutanoate (module M00046, partly present)]
(1) Uracil <=> 5,6-Dihydrouracil. Reaction R00978 or R00977. No gene is listed for this step.
(2) 5,6-Dihydrouracil <=> 3-Ureidopropionate. 5,6-Dihydrouracil + H2O <=> 3-Ureidopropionate (R02269, EC 3.5.2.2). Catalysed by dihydropyrimidinase: hyuA (BN6_30400).
(3) 3-Ureidopropionate <=> beta-Alanine. 3-Ureidopropionate + H2O <=> beta-Alanine + CO2 + Ammonia (R00905, EC 3.5.1.6). Catalysed by beta-ureidopropionase: BN6_30410; beta-ureidopropionase / N-carbamoyl-L-amino-acid hydrolase: BN6_75380.
(4) New starting compound: Thymine <=> (R)-5,6-Dihydrothymine. Reaction R01415 or R11026. No gene is listed for this step.
(5) (R)-5,6-Dihydrothymine <=> (R)-3-Ureidoisobutyrate. (R)-5,6-Dihydrothymine + H2O <=> (R)-3-Ureidoisobutyrate (R03055, EC 3.5.2.2). Catalysed by dihydropyrimidinase: hyuA.
(6) (R)-3-Ureidoisobutyrate <=> (R)-3-Amino-2-methylpropanoate. (R)-3-Ureidoisobutyrate + H2O <=> (R)-3-Amino-2-methylpropanoate + CO2 + Ammonia (R04666, EC 3.5.1.6). Catalysed by beta-ureidopropionase: BN6_30410; beta-ureidopropionase / N-carbamoyl-L-amino-acid hydrolase: BN6_75380.

[ADP-LDmanHep biosynthesis, sedoheptulose-7P => ADP-LDmanHep (module M00064, partly present)]
(1) Sedoheptulose 7-phosphate <=> D-glycero-beta-D-manno-Heptose 7-phosphate (R05645, EC 5.3.1.28). Catalysed by D-sedoheptulose 7-phosphate isomerase: BN6_50560.
(2) D-glycero-beta-D-manno-Heptose 7-phosphate <=> D-glycero-beta-D-manno-Heptose 1,7-bisphosphate. ATP + D-glycero-beta-D-manno-Heptose 7-phosphate <=> ADP + D-glycero-beta-D-manno-Heptose 1,7-bisphosphate (R05646, EC 2.7.1.167). Catalysed by D-beta-D-heptose 7-phosphate kinase / D-beta-D-heptose 1-phosphate adenosyltransferase: BN6_50550.
(3) D-glycero-beta-D-manno-Heptose 1,7-bisphosphate <=> D-glycero-beta-D-manno-Heptose 1-phosphate. D-glycero-beta-D-manno-Heptose 1,7-bisphosphate + H2O <=> D-glycero-beta-D-manno-Heptose 1-phosphate + Orthophosphate (R05647, EC 3.1.3.82). Catalysed by D-glycero-D-manno-heptose 1,7-bisphosphate phosphatase: BN6_50600.
(4) D-glycero-beta-D-manno-Heptose 1-phosphate <=> ADP-D-glycero-beta-D-manno-heptose. ATP + D-glycero-beta-D-manno-Heptose 1-phosphate <=> Diphosphate + ADP-D-glycero-beta-D-manno-heptose (R05644, EC 2.7.7.70). Catalysed by D-beta-D-heptose 7-phosphate kinase / D-beta-D-heptose 1-phosphate adenosyltransferase: BN6_50550.
(5) ADP-D-glycero-beta-D-manno-heptose <=> ADP-L-glycero-beta-D-manno-heptose. Reaction R05176. No gene is listed for this step.

[Tyrosine degradation, tyrosine => homogentisate (module M00044, partly present)]
(1) L-Tyrosine <=> 3-(4-Hydroxyphenyl)pyruvate. L-Tyrosine + 2-Oxoglutarate <=> 3-(4-Hydroxyphenyl)pyruvate + L-Glutamate (R00734, EC 2.6.1.1, 2.6.1.9). Catalysed by aspartate aminotransferase: aspC (BN6_79710); histidinol-phosphate aminotransferase: hisC1, BN6_09630, hisC3.
(2) 3-(4-Hydroxyphenyl)pyruvate <=> Homogentisate. 3-(4-Hydroxyphenyl)pyruvate + Oxygen <=> Homogentisate + CO2 (R02521, EC 1.13.11.27). Catalysed by 4-hydroxyphenylpyruvate dioxygenase: hpd (BN6_07800).
(3) Homogentisate <=> 4-Maleylacetoacetate. Homogentisate + Oxygen <=> 4-Maleylacetoacetate (R02519, EC 1.13.11.5). Catalysed by homogentisate 1,2-dioxygenase: BN6_01220.
(4) 4-Maleylacetoacetate <=> 4-Fumarylacetoacetate. Reaction R03181. No gene is listed for this step.
(5) 4-Fumarylacetoacetate <=> Acetoacetate + Fumarate. Acetoacetate + Fumarate <=> 4-Fumarylacetoacetate + H2O (R01364, EC 3.7.1.2). Catalysed by fumarylacetoacetase: fahA (BN6_01240).

[Homoprotocatechuate degradation, homoprotocatechuate => 2-oxohept-3-enedioate (module M00533, partly present)]
(1) 3,4-Dihydroxyphenylacetate <=> 2-Hydroxy-5-carboxymethylmuconate semialdehyde. 3,4-Dihydroxyphenylacetate + Oxygen <=> 2-Hydroxy-5-carboxymethylmuconate semialdehyde (R03303, EC 1.13.11.15). Catalysed by 3,4-dihydroxyphenylacetate 2,3-dioxygenase: hpaD (BN6_34240).
(2) 2-Hydroxy-5-carboxymethylmuconate semialdehyde <=> 5-Carboxymethyl-2-hydroxymuconate. 2-Hydroxy-5-carboxymethylmuconate semialdehyde + NAD+ + H2O <=> 5-Carboxymethyl-2-hydroxymuconate + NADH + H+ (R04418, EC 1.2.1.60). Catalysed by 5-carboxymethyl-2-hydroxymuconic-semialdehyde dehydrogenase: hpcC (BN6_34200).
(3) 5-Carboxymethyl-2-hydroxymuconate <=> 5-Carboxy-2-oxohept-3-enedioate. Reaction R04379. No gene is listed for this step.
(4) 5-Carboxy-2-oxohept-3-enedioate <=> 2-Hydroxyhepta-2,4-dienedioate. 5-Carboxy-2-oxohept-3-enedioate <=> 2-Hydroxyhepta-2,4-dienedioate + CO2 (R04380, EC 4.1.1.68). Catalysed by 5-oxopent-3-ene-1,2,5-tricarboxylate decarboxylase / 2-hydroxyhepta-2,4-diene-1,7-dioate isomerase: BN6_34230.
(5) 2-Hydroxyhepta-2,4-dienedioate <=> 2-Oxohept-3-enedioate. 2-Oxohept-3-enedioate <=> 2-Hydroxyhepta-2,4-dienedioate (R04134, EC 5.3.3.-). Catalysed by 5-oxopent-3-ene-1,2,5-tricarboxylate decarboxylase / 2-hydroxyhepta-2,4-diene-1,7-dioate isomerase: BN6_34230.

[Fatty acid biosynthesis, initiation (module M00082, partly present)]
(1) Acetyl-CoA <=> Malonyl-CoA. ATP + Acetyl-CoA + HCO3- <=> ADP + Orthophosphate + Malonyl-CoA (R00742, EC 6.4.1.2). Catalysed by acetyl-CoA/propionyl-CoA/long-chain acyl-CoA carboxylase, biotin carboxylase, biotin carboxyl carrier protein: BN6_48350, BN6_54840, bccA.
(2) Malonyl-CoA <=> Malonyl-[acyl-carrier protein]. Malonyl-CoA + Acyl-carrier protein <=> CoA + Malonyl-[acyl-carrier protein] (R01626, EC 2.3.1.39). Catalysed by [acyl-carrier-protein] S-malonyltransferase: fabD (BN6_15750).
(3) From the substrate of step 1: Acetyl-CoA <=> Acetyl-[acyl-carrier protein]. Reaction R01624. No gene is listed for this step.
(4) Acetyl-[acyl-carrier protein] + Malonyl-[acyl-carrier protein] <=> Acetoacetyl-[acp]. Acetyl-[acyl-carrier protein] + Malonyl-[acyl-carrier protein] <=> Acetoacetyl-[acp] + CO2 + Acyl-carrier protein (R04355, EC 2.3.1.179). Catalysed by 3-oxoacyl-[acyl-carrier-protein] synthase II: fabF1, BN6_21330, fabF3, BN6_33460.
Alternative to steps 3-4: Acetyl-CoA + Malonyl-[acyl-carrier protein] <=> Acetoacetyl-[acp]. Acetyl-CoA + Malonyl-[acyl-carrier protein] <=> Acetoacetyl-[acp] + CoA + CO2 (R10707, EC 2.3.1.180). Catalysed by 3-oxoacyl-[acyl-carrier-protein] synthase III: fabH1-1 (BN6_15740), BN6_21210, fabH2 (BN6_32360), BN6_33700, fabH4 (BN6_35430), fabH5 (BN6_35480), fabH6 (BN6_51140).

[Ketone body biosynthesis, acetyl-CoA => acetoacetate/3-hydroxybutyrate/acetone (module M00088, partly present)]
(1) Acetyl-CoA <=> Acetoacetyl-CoA. Reaction R00238 (fadA1, fadA5, BN6_73090, fadI, fadA3), as in step 28 of module M00087.
(2) Acetoacetyl-CoA + Acetyl-CoA <=> (S)-3-Hydroxy-3-methylglutaryl-CoA. Reaction R01978. No gene is listed for this step.
(3) (S)-3-Hydroxy-3-methylglutaryl-CoA <=> Acetoacetate + Acetyl-CoA. Reaction R01360 (mvaB), as in step 8 of module M00036.
(4) Acetoacetate <=> (R)-3-Hydroxybutanoate. (R)-3-Hydroxybutanoate + NAD+ <=> Acetoacetate + NADH + H+ (R01361, EC 1.1.1.30). Catalysed by 3-hydroxybutyrate dehydrogenase: BN6_19180.
(5) From the product of step 3: Acetoacetate <=> Acetone. Acetoacetate <=> Acetone + CO2 (R01366, EC 4.1.1.4). Catalysed by acetoacetate decarboxylase: adc (BN6_44810).

[Molybdenum cofactor biosynthesis, GTP => molybdenum cofactor (module M00880, partly present)]
(1) GTP <=> (8S)-3',8-Cyclo-7,8-dihydroguanosine 5'-triphosphate. GTP + S-Adenosyl-L-methionine + Reduced acceptor <=> (8S)-3',8-Cyclo-7,8-dihydroguanosine 5'-triphosphate + 5'-Deoxyadenosine + L-Methionine + Acceptor (R09394, EC 4.1.99.22). Catalysed by GTP 3',8-cyclase: moaA (BN6_05130).
(2) (8S)-3',8-Cyclo-7,8-dihydroguanosine 5'-triphosphate <=> Precursor Z. (8S)-3',8-Cyclo-7,8-dihydroguanosine 5'-triphosphate + H2O <=> Precursor Z + Diphosphate (R11372, EC 4.6.1.17). Catalysed by cyclic pyranopterin monophosphate synthase: moaC2 (BN6_05080).
